Glycerophospholipid metabolism in an organism or community that the file does not name
Subsystem of bg11-EX_photon_e:478.046-control_9h_30Context_Model (extrevaro/e-merlin), a genome-scale metabolic model of an organism or community that the file does not name. It holds 25 reactions and 7 genes.
The model file names no subsystems; reactions are grouped by the subsystem or pathway that their identifiers have in BiGG, VMH, KEGG or MetaCyc, so a group may be only a fragment of its pathway.

- H+ + NADH + Dihydroxyacetone phosphate ⇌ NAD+ + Glycerol 3-phosphate in the cytosol. Glycerol 3 phosphate dehydrogenase  NAD (EC 1.1.1.8, 1.1.1.94), encoded by SGL_RS04330.
- Palmitoyl-ACP (n-C16:0ACP) + Glycerol 3-phosphate → Acyl carrier protein + 1-hexadecanoyl-sn-glycerol 3-phosphate in the cytosol. Glycerol-3-phosphate acyltransferase (C16:0) (EC 2.3.1.15), encoded by SGL_RS04070 or SGL_RS09225.
- Palmitoyl-ACP (n-C16:0ACP) + 1-hexadecanoyl-sn-glycerol 3-phosphate → Acyl carrier protein + 1,2-dihexadecanoyl-sn-glycerol 3-phosphate in the cytosol. 1-hexadecanoyl-sn-glycerol 3-phosphate O-acyltransferase (n-C16:0) (EC 2.3.1.51), encoded by SGL_RS12400.
- H+ + 1,2-dihexadecanoyl-sn-glycerol 3-phosphate + CTP C9H12N3O14P3 → Diphosphate + CDP-1,2-dihexadecanoylglycerol in the cytosol. CDP-diacylglycerol synthetase (n-C16:0) (EC 2.7.7.41), encoded by SGL_RS07110.
- CDP-1,2-dihexadecanoylglycerol + Glycerol 3-phosphate → H+ + CMP C9H12N3O8P + Phosphatidylglycerophosphate (dihexadecanoyl, n-C16:0) in the cytosol. Phosphatidylglycerol synthase (n-C16:0) (EC 2.7.8.5), encoded by SGL_RS11680.
- H2O + Phosphatidylglycerophosphate (dihexadecanoyl, n-C16:0) → Phosphate + Phosphatidylglycerol (dihexadecanoyl, n-C16:0) in the cytosol. Phosphatidylglycerol phosphate phosphatase (n-C16:0) (EC 3.1.3.27), no gene assigned.
- H2O + 1,2-dihexadecanoyl-sn-glycerol 3-phosphate → Phosphate + 1,2-Diacyl-sn-glycerol (dihexadecanoyl, n-C16:0) in the cytosol. Phosphatidate phosphatase (n-C16:0) (EC 3.1.3.4), encoded by SGL_RS14980.
- Cis-hexadec-9-enoyl-[acyl-carrier protein] (n-C16:1) + Glycerol 3-phosphate → Acyl carrier protein + 1-hexadec-9-enoyl-sn-glycerol 3-phosphate in the cytosol. Glycerol-3-phosphate acyltransferase (C16:1) (EC 2.3.1.15), encoded by SGL_RS04070 or SGL_RS09225.
- Cis-hexadec-9-enoyl-[acyl-carrier protein] (n-C16:1) + 1-hexadec-9-enoyl-sn-glycerol 3-phosphate → Acyl carrier protein + 1,2-dihexadec-9-enoyl-sn-glycerol 3-phosphate in the cytosol. 1-hexadec-7-enoyl-sn-glycerol 3-phosphate O-acyltransferase (n-C16:1) (EC 2.3.1.51), encoded by SGL_RS12400.
- H+ + 1,2-dihexadec-9-enoyl-sn-glycerol 3-phosphate + CTP C9H12N3O14P3 → Diphosphate + CDP-1,2-dihexadec-9-enoylglycerol in the cytosol. CDP-diacylglycerol synthetase (n-C16:1) (EC 2.7.7.41), encoded by SGL_RS07110.
- CDP-1,2-dihexadec-9-enoylglycerol + Glycerol 3-phosphate → H+ + CMP C9H12N3O8P + Phosphatidylglycerophosphate (dihexadec-9-enoyl, n-C16:1) in the cytosol. Phosphatidylglycerol synthase (n-C16:1) (EC 2.7.8.5), encoded by SGL_RS11680.
- H2O + Phosphatidylglycerophosphate (dihexadec-9-enoyl, n-C16:1) → Phosphate + Phosphatidylglycerol (dihexadec-9-enoyl, n-C16:1) in the cytosol. Phosphatidylglycerol phosphate phosphatase (n-C16:1) (EC 3.1.3.27), no gene assigned.
- H2O + 1,2-dihexadec-9-enoyl-sn-glycerol 3-phosphate → Phosphate + 1,2-Diacyl-sn-glycerol (dihexadec-9-enoyl, n-C16:1) in the cytosol. Phosphatidate phosphatase (n-C16:1), encoded by SGL_RS14980.
- Octadecanoyl-ACP (n-C18:0ACP) + Glycerol 3-phosphate → Acyl carrier protein + 1-octadecanoyl-sn-glycerol 3-phosphate in the cytosol. Glycerol-3-phosphate acyltransferase (C18:0) (EC 2.3.1.15), encoded by SGL_RS04070 or SGL_RS09225.
- 1-octadecanoyl-sn-glycerol 3-phosphate + Octadecanoyl-ACP (n-C18:0ACP) → Acyl carrier protein + 1,2-dioctadecanoyl-sn-glycerol 3-phosphate in the cytosol. 1-octadecanoyl-sn-glycerol 3-phosphate O-acyltransferase (n-C18:0) (EC 2.3.1.51), encoded by SGL_RS12400.
- H+ + 1,2-dioctadecanoyl-sn-glycerol 3-phosphate + CTP C9H12N3O14P3 → Diphosphate + CDP-1,2-dioctadecanoylglycerol in the cytosol. CDP-diacylglycerol synthetase (n-C18:0) (EC 2.7.7.41), encoded by SGL_RS07110.
- CDP-1,2-dioctadecanoylglycerol + Glycerol 3-phosphate → H+ + CMP C9H12N3O8P + Phosphatidylglycerophosphate (dioctadecanoyl, n-C18:0) in the cytosol. Phosphatidylglycerol synthase (n-C18:0) (EC 2.7.8.5), encoded by SGL_RS11680.
- H2O + Phosphatidylglycerophosphate (dioctadecanoyl, n-C18:0) → Phosphate + Phosphatidylglycerol (dioctadecanoyl, n-C18:0) in the cytosol. Phosphatidylglycerol phosphate phosphatase (n-C18:0) (EC 3.1.3.27), no gene assigned.
- H2O + 1,2-dioctadecanoyl-sn-glycerol 3-phosphate → Phosphate + 1,2-Diacyl-sn-glycerol (dioctadecanoyl, n-C18:0) in the cytosol. Phosphatidate phosphatase (n-C18:0), encoded by SGL_RS14980.
- Cis-octadec-11-enoyl-[acyl-carrier protein] (n-C18:1) + Glycerol 3-phosphate → Acyl carrier protein + 1-octadec-11-enoyl-sn-glycerol 3-phosphate in the cytosol. Glycerol-3-phosphate acyltransferase (C18:1) (EC 2.3.1.15), encoded by SGL_RS04070 or SGL_RS09225.
- 1-octadec-11-enoyl-sn-glycerol 3-phosphate + Cis-octadec-11-enoyl-[acyl-carrier protein] (n-C18:1) → Acyl carrier protein + 1,2-dioctadec-11-enoyl-sn-glycerol 3-phosphate in the cytosol. 1-octadec-7-enoyl-sn-glycerol 3-phosphate O-acyltransferase (n-C18:1) (EC 2.3.1.51), encoded by SGL_RS12400.
- H+ + 1,2-dioctadec-11-enoyl-sn-glycerol 3-phosphate + CTP C9H12N3O14P3 → Diphosphate + CDP-1,2-dioctadec-11-enoylglycerol in the cytosol. CDP-diacylglycerol synthetase (n-C18:1) (EC 2.7.7.41), encoded by SGL_RS07110.
- CDP-1,2-dioctadec-11-enoylglycerol + Glycerol 3-phosphate → H+ + CMP C9H12N3O8P + Phosphatidylglycerophosphate (dioctadec-11-enoyl, n-C18:1) in the cytosol. Phosphatidylglycerol synthase (n-C18:1) (EC 2.7.8.5), encoded by SGL_RS11680.
- H2O + Phosphatidylglycerophosphate (dioctadec-11-enoyl, n-C18:1) → Phosphate + Phosphatidylglycerol (dioctadec-11-enoyl, n-C18:1) in the cytosol. Phosphatidylglycerol phosphate phosphatase (n-C18:1) (EC 3.1.3.27), no gene assigned.
- H2O + 1,2-dioctadec-11-enoyl-sn-glycerol 3-phosphate → Phosphate + 1,2-Diacyl-sn-glycerol (dioctadec-11-enoyl, n-C18:1) in the cytosol. Phosphatidate phosphatase (n-C18:1), encoded by SGL_RS14980.